Cardiolipin Biosynthesis CL(i-13:0/a-15:0/a-25:0/i-17:0)[rac] (SMP0417574)

Organism: Mus musculus
Category: Metabolite Pathway / Metabolic

Summary
Cardiolipin (CL) is an important component of the inner mitochondrial membrane where it constitutes about 20% of the total lipid composition. It is essential for the optimal function of numerous enzymes that are involved in mitochondrial energy metabolism (Wikipedia). Cardiolipin biosynthesis occurs mainly in the mitochondria, but there also exists an alternative synthesis route for CDP-diacylglycerol that takes place in the endoplasmic reticulum. This second route may supplement this pathway. All membrane-localized enzymes are coloured dark green in the image. First, dihydroxyacetone phosphate (or glycerone phosphate) from glycolysis is used by the cytosolic enzyme glycerol-3-phosphate dehydrogenase [NAD(+)] to synthesize sn-glycerol 3-phosphate. Second, the mitochondrial outer membrane enzyme glycerol-3-phosphate acyltransferase esterifies an acyl-group to the sn-1 position of sn-glycerol 3-phosphate to form 1-acyl-sn-glycerol 3-phosphate (lysophosphatidic acid or LPA). Third, the enzyme 1-acyl-sn-glycerol-3-phosphate acyltransferase converts LPA into phosphatidic acid (PA or 1,2-diacyl-sn-glycerol 3-phosphate) by esterifying an acyl-group to the sn-2 position of the glycerol backbone. PA is then transferred to the inner mitochondrial membrane to continue cardiolipin synthesis. Fourth, magnesium-dependent phosphatidate cytidylyltransferase catalyzes the conversion of PA into CDP-diacylglycerol. Fifth, CDP-diacylglycerol--glycerol-3-phosphate 3-phosphatidyltransferase synthesizes phosphatidylglycerophosphate (PGP). Sixth, phosphatidylglycerophosphatase and protein-tyrosine phosphatase dephosphorylates PGP to form phosphatidylglycerol (PG). Last, cardiolipin synthase catalyzes the synthesis of cardiolipin by transferring a phosphatidyl group from a second CDP-diacylglycerol to PG. It requires a divalent metal cation cofactor.

Reactions among these elements
1. Dihydroxyacetone phosphate + NADH => Glycerol 3-phosphate + NAD; enzyme: Glycerol-3-phosphate dehydrogenase [NAD(+)], cytoplasmic (Gpd1)
2. Isotridecanoyl-CoA + Glycerol 3-phosphate => Coenzyme A + LysoPA(i-13:0/0:0); enzyme: Glycerol-3-phosphate acyltransferase
3. LysoPA(i-13:0/0:0) + Anteisopentadecanoyl-CoA => PA(i-13:0/a-15:0) + Coenzyme A; enzyme: 1-Acyl-sn-glycerol-3-phosphate acyltransferase epsilon
4. Cytidine triphosphate + PA(i-13:0/a-15:0) => Pyrophosphate + CDP-DG(i-13:0/a-15:0); enzyme: Phosphatidate cytidylyltransferase 2
5. CDP-DG(i-13:0/a-15:0) + Glycerol 3-phosphate => PGP(i-13:0/a-15:0) + Cytidine monophosphate; enzyme: CDP-diacylglycerol--glycerol-3-phosphate 3-phosphatidyltransferase, mitochondrial

Proteins
Glycerol-3-phosphate dehydrogenase [NAD(+)], cytoplasmic (Gpd1, P13707); Glycerol-3-phosphate dehydrogenase [NAD(+)], cytoplasmic (Gpd1, Q5DTS5); 1-Acyl-sn-glycerol-3-phosphate acyltransferase epsilon (Agpat5, Q9D1E8); 1-acyl-sn-glycerol-3-phosphate acyltransferase epsilon (Agpat5, Q8CGN6); Phosphatidate cytidylyltransferase 2 (Cds2, Q99L43); Phosphatidate cytidylyltransferase 2 (Cds2, Q6NSU1); CDP-diacylglycerol--glycerol-3-phosphate 3-phosphatidyltransferase, mitochondrial (Pgs1, Q8BHF7); CDP-diacylglycerol--glycerol-3-phosphate 3-phosphatidyltransferase, mitochondrial (Pgs1, Q8R4R7); Phosphatidylglycerophosphatase and protein-tyrosine phosphatase 1 (Ptpmt1, Q66GT5); Phosphatidylglycerophosphatase and protein-tyrosine phosphatase 1 (Ptpmt1, Q9D622); Glycerol-3-phosphate acyltransferase; Cardiolipin synthase

Genes in the diagram
Gpam, Crls1

Metabolites
Anteisopentadecanoyl-CoA; CDP-DG(a-25:0/i-17:0); CDP-DG(i-13:0/a-15:0); Coenzyme A; Cytidine monophosphate; Cytidine triphosphate; Dihydroxyacetone phosphate; Glycerol 3-phosphate; Hydrogen Ion; Isotridecanoyl-CoA; LysoPA(i-13:0/0:0); NAD; NADH; PA(i-13:0/a-15:0); PG(16:0/16:0); PGP(i-13:0/a-15:0); Phosphate; Pyrophosphate; Water

References
PMID 3027100, PMID 3755721, PMID 3015943, PMID 1721057, PMID 16682971, PMID 16141072